Alcanivorax-pacificus (paromita98/RECONSTRUCTION-OF-GENOME-SCALE-METABOLIC-MODEL): adenosine nucleotides degradation II
Organism: Isoalcanivorax pacificus
28 reactions.

1. Adenosine 5'-monophosphate phosphohydrolase (rxn00132_c0), EC 3.1.3.5
   H2O + AMP → Phosphate + Adenosine  (cytosol)

2. Adenosine aminohydrolase (rxn01137_c0), EC 3.5.4.4
   H2O + H+ + Adenosine → NH3 + Inosine  (cytosol)

3. inosine:phosphate alpha-D-ribosyltransferase (rxn01358_c0), EC 2.4.2.1
   Phosphate + Inosine ⇌ Ribose 1-phosphate + HYXN  (cytosol)

4. Deoxyinosine:orthophosphate ribosyltransferase (rxn01985_c0), EC 2.4.2.1
   Phosphate + Deoxyinosine ⇌ HYXN + deoxyribose-1-phosphate  (cytosol)

5. Deoxyguanosine:orthophosphate ribosyltransferase (rxn01446_c0), EC 2.4.2.1
   Phosphate + Deoxyguanosine ⇌ Guanine + deoxyribose-1-phosphate  (cytosol)

6. guanosine:phosphate alpha-D-ribosyltransferase (rxn01548_c0), EC 2.4.2.1
   Phosphate + Guanosine ⇌ Ribose 1-phosphate + Guanine  (cytosol)

7. Adenosine:phosphate alpha-D-ribosyltransferase (rxn01138_c0), EC 2.4.2.1
   Phosphate + Adenosine ⇌ Adenine + Ribose 1-phosphate  (cytosol)

8. Deoxyadenosine:orthophosphate ribosyltransferase (rxn01859_c0), EC 2.4.2.1
   Phosphate + Deoxyadenosine ⇌ Adenine + deoxyribose-1-phosphate  (cytosol)

9. deoxyuridine:orthophosphate 2-deoxy-D-ribosyltransferase (rxn01799_c0), EC 2.4.2.1
   Phosphate + Deoxyuridine ⇌ Uracil + deoxyribose-1-phosphate  (cytosol)

10. purine-nucleoside:phosphate ribosyltransferase (rxn01684_c0), EC 2.4.2.1
   Phosphate + Nebularine ⇌ Ribose 1-phosphate + Purine  (cytosol)

11. Cytidine-5'-monophosphate phosphohydrolase (rxn00363_c0), EC 3.1.3.5
   H2O + CMP → Phosphate + Cytidine  (cytosol)

12. Uridine 5'-monophosphate phosphohydrolase (rxn00708_c0), EC 3.1.3.5
   H2O + UMP → Phosphate + Uridine  (cytosol)

13. Inosine 5'-monophosphate phosphohydrolase (rxn00831_c0), EC 3.1.3.5
   H2O + IMP → Phosphate + Inosine  (cytosol)

14. Guanosine 5'-monophosphate phosphohydrolase (rxn00913_c0), EC 3.1.3.5
   H2O + GMP → Phosphate + Guanosine  (cytosol)

15. Thymidylate 5'-phosphohydrolase (rxn01145_c0), EC 3.1.3.5
   H2O + dTMP → Phosphate + Thymidine  (cytosol)

16. 2'-Deoxycytidine 5'-monophosphate phosphohydrolase (rxn01218_c0), EC 3.1.3.5
   H2O + dCMP → Phosphate + Deoxycytidine  (cytosol)

17. 2'-Deoxyguanosine 5'-monophosphate phosphohydrolase (rxn01445_c0), EC 3.1.3.5
   H2O + dGMP → Phosphate + Deoxyguanosine  (cytosol)

18. 2'-Deoxyadenosine 5'-monophosphate phosphohydrolase (rxn01507_c0), EC 3.1.3.5
   H2O + dAMP → Phosphate + Deoxyadenosine  (cytosol)

19. Deoxyadenosine aminohydrolase (rxn01858_c0), EC 3.5.4.4
   H2O + H+ + Deoxyadenosine → NH3 + Deoxyinosine  (cytosol)

20. 2'-Deoxyuridine 5'-monophosphate phosphohydrolase (rxn01521_c0), EC 3.1.3.5
   H2O + dUMP → Phosphate + Deoxyuridine  (cytosol)

21. Nicotinamide ribonucleotide phosphohydrolase (rxn01670_c0), EC 3.1.3.5
   H2O + Nicotinamide ribonucleotide → Phosphate + N-Ribosylnicotinamide  (cytosol)

22. N-Ribosylnicotinamide:orthophosphate ribosyltransferase (rxn01646_c0), EC 2.4.2.1
   Phosphate + N-Ribosylnicotinamide → H+ + Ribose 1-phosphate + Nicotinamide  (cytosol)

23. Xanthosine 5'-phosphate phosphohydrolase (rxn01961_c0), EC 3.1.3.5
   H2O + XMP → Phosphate + Xanthosine  (cytosol)

24. Xanthosine:orthophosphate ribosyltransferase (rxn01649_c0), EC 2.4.2.1
   Phosphate + Xanthosine → Ribose 1-phosphate + XAN  (cytosol)

25. Nicotinate D-ribonucleotide phosphohydrolase (rxn02400_c0), EC 3.1.3.5
   H2O + Nicotinate ribonucleotide → Phosphate + Nicotinate D-ribonucleoside  (cytosol)

26. Nicotinate D-ribonucleoside:orthophosphate ribosyltransferase (rxn01647_c0), EC 2.4.2.1
   Phosphate + Nicotinate D-ribonucleoside → H+ + Ribose 1-phosphate + Niacin  (cytosol)

27. 5'-ribonucleotide phosphohydrolase (rxn05050_c0), EC 3.1.3.5
   H2O + 5'-Ribonucleotide → Phosphate + H+ + Ribonucleoside  (cytosol)

28. 5'-nucleotidase (dIMP) (rxn09010_c0), EC 3.1.3.5
   H2O + dIMP → Phosphate + Deoxyinosine  (cytosol)